One subsystem of Lactobacillus rhamnosus strain 906_LRHA (Tjmoutinho/Lactobacillus), a genome-scale metabolic model of Lacticaseibacillus rhamnosus: 112 reactions and 110 genes (part 1 of 2).
The model file names no subsystems; reactions are grouped by the subsystem or pathway that their identifiers have in BiGG, VMH, KEGG or MetaCyc, so a group may be only a fragment of its pathway.

- 2 H+ [cytosol] + H2 [cytosol] + Ubiquinone-8 [cytosol] -> 2 H+ [extracellular] + Ubiquinol-8 [cytosol]. hydrogenase (ubiquinone-8: 2 protons) (EC 1.18.99.1), encoded by 47715__SBML_DOTrSBML_DOT__peg_._2238 or 47715__SBML_DOTrSBML_DOT__peg_._2346 or 47715__SBML_DOTrSBML_DOT__peg_._2347.
- H2O [cytosol] + ATP [cytosol] + L-methionine R-oxide [extracellular] -> ADP [cytosol] + Phosphate [cytosol] + H+ [cytosol] + L-methionine R-oxide [cytosol]. L-methionine R-oxide transport via ABC system, encoded by (47715__SBML_DOTrSBML_DOT__peg_._1517 or 47715__SBML_DOTrSBML_DOT__peg_._171 or 47715__SBML_DOTrSBML_DOT__peg_._2988 or 47715__SBML_DOTrSBML_DOT__peg_._960) and 47715__SBML_DOTrSBML_DOT__peg_._958.
- H2O [cytosol] + ATP [cytosol] + Pb [cytosol] -> ADP [cytosol] + Phosphate [cytosol] + H+ [cytosol] + Pb [extracellular]. Lead (Pb+2) ABC transporter, encoded by 47715__SBML_DOTrSBML_DOT__peg_._1751 or 47715__SBML_DOTrSBML_DOT__peg_._559.
- Glycine [extracellular] + H+ [extracellular] <-> Glycine [cytosol] + H+ [cytosol]. glycine transport in/out via proton symport (EC 2.A.3.1.-), encoded by 47715__SBML_DOTrSBML_DOT__peg_._719.
- H2O [cytosol] + ATP [cytosol] + L-alanylglycine [extracellular] -> ADP [cytosol] + Phosphate [cytosol] + H+ [cytosol] + L-alanylglycine [cytosol]. oligopeptide-transporting ATPase (EC 3.6.3.23, 3.A.1.5.-), encoded by (47715__SBML_DOTrSBML_DOT__peg_._1026 or 47715__SBML_DOTrSBML_DOT__peg_._1137 or 47715__SBML_DOTrSBML_DOT__peg_._516) or (47715__SBML_DOTrSBML_DOT__peg_._1024 or 47715__SBML_DOTrSBML_DOT__peg_._1140 or 47715__SBML_DOTrSBML_DOT__peg_._518) or (47715__SBML_DOTrSBML_DOT__peg_._1027 or 47715__SBML_DOTrSBML_DOT__peg_._1138 or 47715__SBML_DOTrSBML_DOT__peg_._517) or (47715__SBML_DOTrSBML_DOT__peg_._1023 or 47715__SBML_DOTrSBML_DOT__peg_._1814 or 47715__SBML_DOTrSBML_DOT__peg_._2195 or 47715__SBML_DOTrSBML_DOT__peg_._2504 or 47715__SBML_DOTrSBML_DOT__peg_._2853 or 47715__SBML_DOTrSBML_DOT__peg_._520).
- H2O [cytosol] + ATP [cytosol] + ala-L-Thr-L [extracellular] -> ADP [cytosol] + Phosphate [cytosol] + H+ [cytosol] + ala-L-Thr-L [cytosol]. Dipeptide transport via ABC system (ala-thr) (EC 3.A.1.5.-), encoded by (47715__SBML_DOTrSBML_DOT__peg_._1026 or 47715__SBML_DOTrSBML_DOT__peg_._1137 or 47715__SBML_DOTrSBML_DOT__peg_._516) or (47715__SBML_DOTrSBML_DOT__peg_._1024 or 47715__SBML_DOTrSBML_DOT__peg_._1140 or 47715__SBML_DOTrSBML_DOT__peg_._518) or (47715__SBML_DOTrSBML_DOT__peg_._1027 or 47715__SBML_DOTrSBML_DOT__peg_._1138 or 47715__SBML_DOTrSBML_DOT__peg_._517) or (47715__SBML_DOTrSBML_DOT__peg_._1023 or 47715__SBML_DOTrSBML_DOT__peg_._1814 or 47715__SBML_DOTrSBML_DOT__peg_._2195 or 47715__SBML_DOTrSBML_DOT__peg_._2504 or 47715__SBML_DOTrSBML_DOT__peg_._2853 or 47715__SBML_DOTrSBML_DOT__peg_._520).
- H2O [cytosol] + ATP [cytosol] + ala-L-glu-L [extracellular] -> ADP [cytosol] + Phosphate [cytosol] + H+ [cytosol] + ala-L-glu-L [cytosol]. Dipeptide transport via ABC system (ala-glu) (EC 3.A.1.5.-), encoded by (47715__SBML_DOTrSBML_DOT__peg_._1026 or 47715__SBML_DOTrSBML_DOT__peg_._1137 or 47715__SBML_DOTrSBML_DOT__peg_._516) or (47715__SBML_DOTrSBML_DOT__peg_._1024 or 47715__SBML_DOTrSBML_DOT__peg_._1140 or 47715__SBML_DOTrSBML_DOT__peg_._518) or (47715__SBML_DOTrSBML_DOT__peg_._1027 or 47715__SBML_DOTrSBML_DOT__peg_._1138 or 47715__SBML_DOTrSBML_DOT__peg_._517) or (47715__SBML_DOTrSBML_DOT__peg_._1023 or 47715__SBML_DOTrSBML_DOT__peg_._1814 or 47715__SBML_DOTrSBML_DOT__peg_._2195 or 47715__SBML_DOTrSBML_DOT__peg_._2504 or 47715__SBML_DOTrSBML_DOT__peg_._2853 or 47715__SBML_DOTrSBML_DOT__peg_._520).
- Phosphoenolpyruvate [cytosol] + Salicin [extracellular] <-> Pyruvate [cytosol] + Salicin-6P [cytosol]. salicin transport via PEP:Pyr PTS, encoded by (47715__SBML_DOTrSBML_DOT__peg_._1587 or 47715__SBML_DOTrSBML_DOT__peg_._2938 or 47715__SBML_DOTrSBML_DOT__peg_._433) and (47715__SBML_DOTrSBML_DOT__peg_._1587 or 47715__SBML_DOTrSBML_DOT__peg_._2938 or 47715__SBML_DOTrSBML_DOT__peg_._433) and (47715__SBML_DOTrSBML_DOT__peg_._1587 or 47715__SBML_DOTrSBML_DOT__peg_._2938 or 47715__SBML_DOTrSBML_DOT__peg_._433) and (47715__SBML_DOTrSBML_DOT__peg_._2876 or 47715__SBML_DOTrSBML_DOT__peg_._443).
- Phosphoenolpyruvate [cytosol] + GLUM [extracellular] <-> Pyruvate [cytosol] + D-Glucosamine phosphate [cytosol]. D-glucosamine transport via PEP:Pyr PTS, encoded by 47715__SBML_DOTrSBML_DOT__peg_._2876 or 47715__SBML_DOTrSBML_DOT__peg_._443.
- Phosphoenolpyruvate [cytosol] + D-Fructose [extracellular] <-> Pyruvate [cytosol] + D-fructose-1-phosphate [cytosol]. D-fructose transport via PEP:Pyr PTS, encoded by (47715__SBML_DOTrSBML_DOT__peg_._1898 or 47715__SBML_DOTrSBML_DOT__peg_._2954) and (47715__SBML_DOTrSBML_DOT__peg_._1898 or 47715__SBML_DOTrSBML_DOT__peg_._2954) and (47715__SBML_DOTrSBML_DOT__peg_._2876 or 47715__SBML_DOTrSBML_DOT__peg_._443) and 47715__SBML_DOTrSBML_DOT__peg_._1898.
- Phosphoenolpyruvate [cytosol] + D-Mannitol [extracellular] <-> Pyruvate [cytosol] + D-mannitol-1-phosphate [cytosol]. mannitol transport via PEP:Pyr PTS, encoded by (47715__SBML_DOTrSBML_DOT__peg_._2876 or 47715__SBML_DOTrSBML_DOT__peg_._443) and 47715__SBML_DOTrSBML_DOT__peg_._1640 and 47715__SBML_DOTrSBML_DOT__peg_._1640 and 47715__SBML_DOTrSBML_DOT__peg_._1642.
- Phosphoenolpyruvate [cytosol] + Maltose [extracellular] <-> Pyruvate [cytosol] + maltose-6-phosphate [cytosol]. maltose transport via PEP:Pyr PTS, encoded by (47715__SBML_DOTrSBML_DOT__peg_._2771 or 47715__SBML_DOTrSBML_DOT__peg_._2949) and (47715__SBML_DOTrSBML_DOT__peg_._2771 or 47715__SBML_DOTrSBML_DOT__peg_._2949) and (47715__SBML_DOTrSBML_DOT__peg_._2876 or 47715__SBML_DOTrSBML_DOT__peg_._443).
- Phosphoenolpyruvate [cytosol] + Sucrose [extracellular] <-> Pyruvate [cytosol] + 6-Phosphosucrose [cytosol]. sucrose transport via PEP:Pyr PTS, encoded by (47715__SBML_DOTrSBML_DOT__peg_._2876 or 47715__SBML_DOTrSBML_DOT__peg_._443) and 47715__SBML_DOTrSBML_DOT__peg_._1300 and 47715__SBML_DOTrSBML_DOT__peg_._1300.
- Phosphoenolpyruvate [cytosol] + Dulcose [extracellular] <-> Pyruvate [cytosol] + Galactitol 1-phosphate [cytosol]. Galactitol transport via PEP:Pyr PTS, encoded by (47715__SBML_DOTrSBML_DOT__peg_._2731 or 47715__SBML_DOTrSBML_DOT__peg_._2792) and (47715__SBML_DOTrSBML_DOT__peg_._2876 or 47715__SBML_DOTrSBML_DOT__peg_._443).
- Phosphoenolpyruvate [cytosol] + N-Acetyl-D-glucosamine [extracellular] <-> Pyruvate [cytosol] + N-Acetyl-D-glucosamine 6-phosphate [cytosol]. N-Acetyl-D-glucosamine transport via PEP:Pyr PTS, encoded by 47715__SBML_DOTrSBML_DOT__peg_._2876 or 47715__SBML_DOTrSBML_DOT__peg_._443.
- Phosphoenolpyruvate [cytosol] + Ursin [extracellular] <-> Pyruvate [cytosol] + Arbutin-6P [cytosol]. arbutin transport via PEP:Pyr PTS, encoded by (47715__SBML_DOTrSBML_DOT__peg_._1587 or 47715__SBML_DOTrSBML_DOT__peg_._2938 or 47715__SBML_DOTrSBML_DOT__peg_._433) and (47715__SBML_DOTrSBML_DOT__peg_._1587 or 47715__SBML_DOTrSBML_DOT__peg_._2938 or 47715__SBML_DOTrSBML_DOT__peg_._433) and (47715__SBML_DOTrSBML_DOT__peg_._1587 or 47715__SBML_DOTrSBML_DOT__peg_._2938 or 47715__SBML_DOTrSBML_DOT__peg_._433) and (47715__SBML_DOTrSBML_DOT__peg_._2876 or 47715__SBML_DOTrSBML_DOT__peg_._443).
- Phosphoenolpyruvate [cytosol] + LACT [extracellular] <-> Pyruvate [cytosol] + Lactose-6-phosphate [cytosol]. Lactose transport via PEP:Pyr PTS, encoded by (47715__SBML_DOTrSBML_DOT__peg_._1860 or 47715__SBML_DOTrSBML_DOT__peg_._2886 or 47715__SBML_DOTrSBML_DOT__peg_._916) or (47715__SBML_DOTrSBML_DOT__peg_._1858 or 47715__SBML_DOTrSBML_DOT__peg_._2884 or 47715__SBML_DOTrSBML_DOT__peg_._918) or (47715__SBML_DOTrSBML_DOT__peg_._1860 or 47715__SBML_DOTrSBML_DOT__peg_._2886 or 47715__SBML_DOTrSBML_DOT__peg_._916).
- Phosphoenolpyruvate [cytosol] + Sorbitol [extracellular] <-> Pyruvate [cytosol] + Sorbitol 6-phosphate [cytosol]. D-sorbitol transport via PEP:Pyr PTS, encoded by (47715__SBML_DOTrSBML_DOT__peg_._2876 or 47715__SBML_DOTrSBML_DOT__peg_._443) and 47715__SBML_DOTrSBML_DOT__peg_._5 and 47715__SBML_DOTrSBML_DOT__peg_._7.
- Phosphoenolpyruvate [cytosol] + D-Mannose [extracellular] <-> Pyruvate [cytosol] + D-mannose-6-phosphate [cytosol]. D-mannose transport via PEP:Pyr PTS, encoded by 47715__SBML_DOTrSBML_DOT__peg_._631 or ((47715__SBML_DOTrSBML_DOT__peg_._2876 or 47715__SBML_DOTrSBML_DOT__peg_._443) and (47715__SBML_DOTrSBML_DOT__peg_._2982 or 47715__SBML_DOTrSBML_DOT__peg_._629) and 47715__SBML_DOTrSBML_DOT__peg_._629 and 47715__SBML_DOTrSBML_DOT__peg_._630).
- D-Glucose [extracellular] + Phosphoenolpyruvate [cytosol] <-> Pyruvate [cytosol] + D-glucose-6-phosphate [cytosol]. D-glucose transport via PEP:Pyr PTS, encoded by (47715__SBML_DOTrSBML_DOT__peg_._2876 or 47715__SBML_DOTrSBML_DOT__peg_._443) or ((47715__SBML_DOTrSBML_DOT__peg_._2771 or 47715__SBML_DOTrSBML_DOT__peg_._2949) and (47715__SBML_DOTrSBML_DOT__peg_._2771 or 47715__SBML_DOTrSBML_DOT__peg_._2949)).
- Phosphoenolpyruvate [cytosol] + TRHL [extracellular] <-> Pyruvate [cytosol] + Trehalose 6-phosphate [cytosol]. trehalose transport via PEP:Pyr PTS, encoded by (47715__SBML_DOTrSBML_DOT__peg_._2876 or 47715__SBML_DOTrSBML_DOT__peg_._443) and 47715__SBML_DOTrSBML_DOT__peg_._1110 and 47715__SBML_DOTrSBML_DOT__peg_._1110.
- Phosphoenolpyruvate [cytosol] + CELB [extracellular] <-> Pyruvate [cytosol] + cellobiose 6-phoshate [cytosol]. cellobiose transport via PEP:Pyr PTS, encoded by ((47715__SBML_DOTrSBML_DOT__peg_._1776 or 47715__SBML_DOTrSBML_DOT__peg_._270 or 47715__SBML_DOTrSBML_DOT__peg_._940) and (47715__SBML_DOTrSBML_DOT__peg_._1778 or 47715__SBML_DOTrSBML_DOT__peg_._267 or 47715__SBML_DOTrSBML_DOT__peg_._936)) or (47715__SBML_DOTrSBML_DOT__peg_._1775 or 47715__SBML_DOTrSBML_DOT__peg_._2638 or 47715__SBML_DOTrSBML_DOT__peg_._269).
- H2O [cytosol] + ATP [cytosol] + Cd2+ [cytosol] -> ADP [cytosol] + Phosphate [cytosol] + H+ [cytosol] + Cd2+ [extracellular]. Cadmium-translocating P-type ATPase (EC 3.6.3.3, 3.6.3.46, 3.A.3.-.-), encoded by 47715__SBML_DOTrSBML_DOT__peg_._1751 or 47715__SBML_DOTrSBML_DOT__peg_._559.
- H2O [cytosol] + ATP [cytosol] + Glycerol-3-phosphate [extracellular] -> ADP [cytosol] + Phosphate [cytosol] + H+ [cytosol] + Glycerol-3-phosphate [cytosol]. ATP phosphohydrolase (glycerol-3-phosphate-importing) (EC 3.6.3.20, 7.6.2.j), encoded by 47715__SBML_DOTrSBML_DOT__peg_._2535 or 47715__SBML_DOTrSBML_DOT__peg_._2537 or 47715__SBML_DOTrSBML_DOT__peg_._2536.
- H2O [cytosol] -> H2O [extracellular]. H2Ot5, no gene assigned.
- H2O [cytosol] + ATP [cytosol] + Cys-Gly [extracellular] -> ADP [cytosol] + Phosphate [cytosol] + H+ [cytosol] + Cys-Gly [cytosol]. oligopeptide-transporting ATPase (EC 3.6.3.23, 3.A.1.5.-), encoded by (47715__SBML_DOTrSBML_DOT__peg_._1026 or 47715__SBML_DOTrSBML_DOT__peg_._1137 or 47715__SBML_DOTrSBML_DOT__peg_._516) or (47715__SBML_DOTrSBML_DOT__peg_._1024 or 47715__SBML_DOTrSBML_DOT__peg_._1140 or 47715__SBML_DOTrSBML_DOT__peg_._518) or (47715__SBML_DOTrSBML_DOT__peg_._1027 or 47715__SBML_DOTrSBML_DOT__peg_._1138 or 47715__SBML_DOTrSBML_DOT__peg_._517) or (47715__SBML_DOTrSBML_DOT__peg_._1023 or 47715__SBML_DOTrSBML_DOT__peg_._1814 or 47715__SBML_DOTrSBML_DOT__peg_._2195 or 47715__SBML_DOTrSBML_DOT__peg_._2504 or 47715__SBML_DOTrSBML_DOT__peg_._2853 or 47715__SBML_DOTrSBML_DOT__peg_._520).
- H+ [extracellular] + GLCN [extracellular] <-> H+ [cytosol] + GLCN [cytosol]. D-gluconate transport via proton symport, reversible, encoded by 47715__SBML_DOTrSBML_DOT__peg_._2183.
- NH3 [extracellular] <-> NH3 [cytosol]. Ammonia transport via diffusion, encoded by 47715__SBML_DOTrSBML_DOT__peg_._1471.
- H2O [cytosol] + ATP [cytosol] + hexanesulfonate [extracellular] -> ADP [cytosol] + Phosphate [cytosol] + H+ [cytosol] + hexanesulfonate [cytosol]. hexanesulfonate transport via ABC system, encoded by 47715__SBML_DOTrSBML_DOT__peg_._2000.
- H2O [cytosol] + ATP [cytosol] + Fe2+ [extracellular] -> ADP [cytosol] + Phosphate [cytosol] + H+ [cytosol] + Fe2+ [cytosol]. iron (II) transport via ABC system, encoded by 47715__SBML_DOTrSBML_DOT__peg_._1724 or 47715__SBML_DOTrSBML_DOT__peg_._1725.
- H2O [cytosol] + ATP [cytosol] + Gly-Met [extracellular] -> ADP [cytosol] + Phosphate [cytosol] + H+ [cytosol] + Gly-Met [cytosol]. oligopeptide-transporting ATPase (EC 3.6.3.23, 3.A.1.5.-), encoded by (47715__SBML_DOTrSBML_DOT__peg_._1026 or 47715__SBML_DOTrSBML_DOT__peg_._1137 or 47715__SBML_DOTrSBML_DOT__peg_._516) or (47715__SBML_DOTrSBML_DOT__peg_._1024 or 47715__SBML_DOTrSBML_DOT__peg_._1140 or 47715__SBML_DOTrSBML_DOT__peg_._518) or (47715__SBML_DOTrSBML_DOT__peg_._1027 or 47715__SBML_DOTrSBML_DOT__peg_._1138 or 47715__SBML_DOTrSBML_DOT__peg_._517) or (47715__SBML_DOTrSBML_DOT__peg_._1023 or 47715__SBML_DOTrSBML_DOT__peg_._1814 or 47715__SBML_DOTrSBML_DOT__peg_._2195 or 47715__SBML_DOTrSBML_DOT__peg_._2504 or 47715__SBML_DOTrSBML_DOT__peg_._2853 or 47715__SBML_DOTrSBML_DOT__peg_._520).
- H2O [cytosol] + ATP [cytosol] + Phosphate [extracellular] <-> ADP [cytosol] + 2 Phosphate [cytosol] + H+ [cytosol]. phosphate-transporting ATPase (EC 3.6.3.27, 3.A.1.7.-, 7.3.2.1), encoded by (47715__SBML_DOTrSBML_DOT__peg_._2617 or 47715__SBML_DOTrSBML_DOT__peg_._773) and (47715__SBML_DOTrSBML_DOT__peg_._769 or 47715__SBML_DOTrSBML_DOT__peg_._770) and 47715__SBML_DOTrSBML_DOT__peg_._771 and 47715__SBML_DOTrSBML_DOT__peg_._772.
- H2O [cytosol] + ATP [cytosol] + L-Methionine [extracellular] -> ADP [cytosol] + Phosphate [cytosol] + L-Methionine [cytosol] + H+ [cytosol]. nonpolar-amino-acid-transporting ATPase (EC 3.6.3.22), encoded by (47715__SBML_DOTrSBML_DOT__peg_._1517 or 47715__SBML_DOTrSBML_DOT__peg_._171 or 47715__SBML_DOTrSBML_DOT__peg_._2988 or 47715__SBML_DOTrSBML_DOT__peg_._960) and 47715__SBML_DOTrSBML_DOT__peg_._958.
- 0.5 O2 [cytosol] + 2.5 H+ [cytosol] + Ubiquinol-8 [cytosol] -> H2O [cytosol] + 2.5 H+ [extracellular] + Ubiquinone-8 [cytosol]. cytochrome oxidase bo3 (ubiquinol-8: 2.5 protons), encoded by (47715__SBML_DOTrSBML_DOT__peg_._2238 or 47715__SBML_DOTrSBML_DOT__peg_._2346 or 47715__SBML_DOTrSBML_DOT__peg_._2347) and (47715__SBML_DOTrSBML_DOT__peg_._2239 or 47715__SBML_DOTrSBML_DOT__peg_._2346 or 47715__SBML_DOTrSBML_DOT__peg_._2347).
- H2O [cytosol] + ATP [cytosol] + Choline sulfate [extracellular] -> ADP [cytosol] + Phosphate [cytosol] + H+ [cytosol] + Choline sulfate [cytosol]. Choline ABC transport, encoded by 47715__SBML_DOTrSBML_DOT__peg_._603.
- H2O [cytosol] + ATP [cytosol] + Zn2+ [extracellular] -> ADP [cytosol] + Phosphate [cytosol] + Zn2+ [cytosol] + H+ [cytosol]. zinc transport via ABC system (EC 3.A.1.15.-, 7.2.2.s), encoded by 47715__SBML_DOTrSBML_DOT__peg_._2181.
- H2O [cytosol] + ATP [cytosol] + Choline [extracellular] -> ADP [cytosol] + Phosphate [cytosol] + H+ [cytosol] + Choline [cytosol]. choline transport via ABC system, encoded by 47715__SBML_DOTrSBML_DOT__peg_._603.
- H2O [cytosol] + ATP [cytosol] + ala-L-asp-L [extracellular] -> ADP [cytosol] + Phosphate [cytosol] + H+ [cytosol] + ala-L-asp-L [cytosol]. oligopeptide-transporting ATPase (EC 3.6.3.23, 3.A.1.5.-), encoded by (47715__SBML_DOTrSBML_DOT__peg_._1026 or 47715__SBML_DOTrSBML_DOT__peg_._1137 or 47715__SBML_DOTrSBML_DOT__peg_._516) or (47715__SBML_DOTrSBML_DOT__peg_._1024 or 47715__SBML_DOTrSBML_DOT__peg_._1140 or 47715__SBML_DOTrSBML_DOT__peg_._518) or (47715__SBML_DOTrSBML_DOT__peg_._1027 or 47715__SBML_DOTrSBML_DOT__peg_._1138 or 47715__SBML_DOTrSBML_DOT__peg_._517) or (47715__SBML_DOTrSBML_DOT__peg_._1023 or 47715__SBML_DOTrSBML_DOT__peg_._1814 or 47715__SBML_DOTrSBML_DOT__peg_._2195 or 47715__SBML_DOTrSBML_DOT__peg_._2504 or 47715__SBML_DOTrSBML_DOT__peg_._2853 or 47715__SBML_DOTrSBML_DOT__peg_._520).
- H+ [extracellular] + Melibiose [extracellular] <-> H+ [cytosol] + Melibiose [cytosol]. melibiose transport in via symport, encoded by 47715__SBML_DOTrSBML_DOT__peg_._1730.
- H2O [cytosol] + ATP [cytosol] + ethanesulfonate [extracellular] -> ADP [cytosol] + Phosphate [cytosol] + H+ [cytosol] + ethanesulfonate [cytosol]. ethanesulfonate transport via ABC system, encoded by 47715__SBML_DOTrSBML_DOT__peg_._2000.
- H2O [cytosol] + ATP [cytosol] + Taurine [extracellular] -> ADP [cytosol] + Phosphate [cytosol] + H+ [cytosol] + Taurine [cytosol]. ATP phosphohydrolase (taurine-importing) (EC 3.6.3.36, 3.A.1.17.-), encoded by 47715__SBML_DOTrSBML_DOT__peg_._2000.
- H2O [cytosol] + ATP [cytosol] + Gly-Phe [extracellular] -> ADP [cytosol] + Phosphate [cytosol] + H+ [cytosol] + Gly-Phe [cytosol]. Gly-Phe ABC transporters (EC 3.A.1.5.-), encoded by (47715__SBML_DOTrSBML_DOT__peg_._1026 or 47715__SBML_DOTrSBML_DOT__peg_._1137 or 47715__SBML_DOTrSBML_DOT__peg_._516) or (47715__SBML_DOTrSBML_DOT__peg_._1024 or 47715__SBML_DOTrSBML_DOT__peg_._1140 or 47715__SBML_DOTrSBML_DOT__peg_._518) or (47715__SBML_DOTrSBML_DOT__peg_._1027 or 47715__SBML_DOTrSBML_DOT__peg_._1138 or 47715__SBML_DOTrSBML_DOT__peg_._517) or (47715__SBML_DOTrSBML_DOT__peg_._1023 or 47715__SBML_DOTrSBML_DOT__peg_._1814 or 47715__SBML_DOTrSBML_DOT__peg_._2195 or 47715__SBML_DOTrSBML_DOT__peg_._2504 or 47715__SBML_DOTrSBML_DOT__peg_._2853 or 47715__SBML_DOTrSBML_DOT__peg_._520).
- H+ [extracellular] + D-Serine [extracellular] <-> H+ [cytosol] + D-Serine [cytosol]. D-serine transport via proton symport (EC 2.A.3.1.-), encoded by 47715__SBML_DOTrSBML_DOT__peg_._719.
- L-Serine [extracellular] + H+ [extracellular] <-> L-Serine [cytosol] + H+ [cytosol]. SERt2 (EC 2.A.42.-.-), encoded by 47715__SBML_DOTrSBML_DOT__peg_._719.
- H+ [extracellular] + Xylose [extracellular] <-> H+ [cytosol] + Xylose [cytosol]. D-xylose transport in via proton symport, encoded by 47715__SBML_DOTrSBML_DOT__peg_._2432.
- H2O [cytosol] + ATP [cytosol] + D-Methionine [extracellular] -> ADP [cytosol] + Phosphate [cytosol] + H+ [cytosol] + D-Methionine [cytosol]. D-methionine transport via ABC system (EC 7.4.2.j), encoded by (47715__SBML_DOTrSBML_DOT__peg_._1517 or 47715__SBML_DOTrSBML_DOT__peg_._171 or 47715__SBML_DOTrSBML_DOT__peg_._2988 or 47715__SBML_DOTrSBML_DOT__peg_._960) and 47715__SBML_DOTrSBML_DOT__peg_._958.
- H2O [cytosol] + ATP [cytosol] + Butyro-betaine [extracellular] -> ADP [cytosol] + Phosphate [cytosol] + H+ [cytosol] + Butyro-betaine [cytosol]. Butyro-betaine ABC transport, encoded by (47715__SBML_DOTrSBML_DOT__peg_._2284 or 47715__SBML_DOTrSBML_DOT__peg_._320) and (47715__SBML_DOTrSBML_DOT__peg_._2285 or 47715__SBML_DOTrSBML_DOT__peg_._318) and (47715__SBML_DOTrSBML_DOT__peg_._2285 or 47715__SBML_DOTrSBML_DOT__peg_._319).
- H2O [cytosol] + ATP [cytosol] + Gly-Cys [extracellular] -> ADP [cytosol] + Phosphate [cytosol] + H+ [cytosol] + Gly-Cys [cytosol]. Gly-Cys ABC transporters (EC 3.A.1.5.-), encoded by (47715__SBML_DOTrSBML_DOT__peg_._1026 or 47715__SBML_DOTrSBML_DOT__peg_._1137 or 47715__SBML_DOTrSBML_DOT__peg_._516) or (47715__SBML_DOTrSBML_DOT__peg_._1024 or 47715__SBML_DOTrSBML_DOT__peg_._1140 or 47715__SBML_DOTrSBML_DOT__peg_._518) or (47715__SBML_DOTrSBML_DOT__peg_._1027 or 47715__SBML_DOTrSBML_DOT__peg_._1138 or 47715__SBML_DOTrSBML_DOT__peg_._517) or (47715__SBML_DOTrSBML_DOT__peg_._1023 or 47715__SBML_DOTrSBML_DOT__peg_._1814 or 47715__SBML_DOTrSBML_DOT__peg_._2195 or 47715__SBML_DOTrSBML_DOT__peg_._2504 or 47715__SBML_DOTrSBML_DOT__peg_._2853 or 47715__SBML_DOTrSBML_DOT__peg_._520).
- H+ [extracellular] + XAN [extracellular] <-> H+ [cytosol] + XAN [cytosol]. Xanthine ion-coupled transport (EC 2.A.40.-.-), encoded by 47715__SBML_DOTrSBML_DOT__peg_._1620.
- H2O [cytosol] + ATP [cytosol] + Gly-Gln [extracellular] -> ADP [cytosol] + Phosphate [cytosol] + H+ [cytosol] + Gly-Gln [cytosol]. oligopeptide-transporting ATPase (EC 3.6.3.23, 3.A.1.5.-), encoded by (47715__SBML_DOTrSBML_DOT__peg_._1026 or 47715__SBML_DOTrSBML_DOT__peg_._1137 or 47715__SBML_DOTrSBML_DOT__peg_._516) or (47715__SBML_DOTrSBML_DOT__peg_._1024 or 47715__SBML_DOTrSBML_DOT__peg_._1140 or 47715__SBML_DOTrSBML_DOT__peg_._518) or (47715__SBML_DOTrSBML_DOT__peg_._1027 or 47715__SBML_DOTrSBML_DOT__peg_._1138 or 47715__SBML_DOTrSBML_DOT__peg_._517) or (47715__SBML_DOTrSBML_DOT__peg_._1023 or 47715__SBML_DOTrSBML_DOT__peg_._1814 or 47715__SBML_DOTrSBML_DOT__peg_._2195 or 47715__SBML_DOTrSBML_DOT__peg_._2504 or 47715__SBML_DOTrSBML_DOT__peg_._2853 or 47715__SBML_DOTrSBML_DOT__peg_._520).

Subsystem: Transport